Arginine and proline metabolism in an organism or community that the file does not name
Subsystem of B_vulgatus (behzadk/ParaGEM), a genome-scale metabolic model of an organism or community that the file does not name. It holds 22 reactions and 17 genes.
The model file names no subsystems; reactions are grouped by the subsystem or pathway that their identifiers have in BiGG, VMH, KEGG or MetaCyc, so a group may be only a fragment of its pathway.

1. Acetylornithine deacetylase, EC 3.5.1.16
   N2-Acetyl-L-ornithine + H2O -> Acetate + Ornithine  (cytosol)
   Genes: ABR39170_1

2. Ornithine carbamoyltransferase, EC 2.1.3.3
   Carbamoyl phosphate + Ornithine <-> L-Citrulline + H+ + Phosphate  (cytosol)
   Genes: ABR38261_1

3. Argininosuccinate synthase, EC 6.3.4.5
   L-Aspartate + ATP + L-Citrulline -> AMP + N(omega)-(L-Arginino)succinate + H+ + Diphosphate  (cytosol)
   Genes: ABR38300_1 or ABR38965_1

4. Argininosuccinate lyase, EC 4.3.2.1
   N(omega)-(L-Arginino)succinate <-> L-Arginine + Fumarate  (cytosol)
   Genes: ABR38553_1

5. Arginine decarboxylase, EC 4.1.1.19
   L-Arginine + H+ -> Agmatine + CO2  (cytosol)
   Genes: ABR39026_1

6. Ornithine transaminase, EC 2.6.1.13
   2-Oxoglutarate + Ornithine -> L-Glutamate + L-Glutamate 5-semialdehyde  (cytosol)
   Genes: ABR38298_1

7. L-glutamate 5-semialdehyde dehydratase (spontaneous)
   L-Glutamate 5-semialdehyde -> 1-Pyrroline-5-carboxylate + H+ + H2O  (cytosol)
   Genes: none (spontaneous)

8. 1-pyrroline-5-carboxylate dehydrogenase, EC 1.5.1.12
   1-Pyrroline-5-carboxylate + 2 H2O + NAD+ -> L-Glutamate + H+ + NADH  (cytosol)
   Genes: ABR41217_1

9. N-acetylglutamate synthase, EC 2.3.1.1
   Acetyl-CoA + L-Glutamate -> N-Acetyl-L-glutamate + CoA + H+  (cytosol)

10. Acetylglutamate kinase, EC 2.7.2.8
   N-Acetyl-L-glutamate + ATP -> N-Acetyl-L-glutamyl 5-phosphate + ADP  (cytosol)
   Genes: ABR39027_1

11. N-acetyl-g-glutamyl-phosphate reductase, EC 1.2.1.38
   N-Acetyl-L-glutamate 5-semialdehyde + NADP+ + Phosphate <-> N-Acetyl-L-glutamyl 5-phosphate + H+ + NADPH  (cytosol)
   Genes: ABR38299_1

12. Acetylornithine transaminase, EC 2.6.1.11
   N2-Acetyl-L-ornithine + 2-Oxoglutarate <-> N-Acetyl-L-glutamate 5-semialdehyde + L-Glutamate  (cytosol)
   Genes: ABR38298_1

13. N-acetylornithine deacetylase
   N-Acetyl-L-glutamate 5-semialdehyde + H2O -> Acetate + L-Glutamate 5-semialdehyde  (cytosol)
   Genes: ABR39170_1

14. Glutamate 5-kinase, EC 2.7.2.11
   ATP + L-Glutamate -> ADP + L-Glutamate 5-phosphate  (cytosol)
   Genes: ABR38263_1

15. Glutamate-5-semialdehyde dehydrogenase, EC 1.2.1.41
   L-Glutamate 5-phosphate + H+ + NADPH -> L-Glutamate 5-semialdehyde + NADP+ + Phosphate  (cytosol)
   Genes: ABR38262_1

16. Glutamate 5 semialdehyde dehydrogenase, EC 1.2.1.41
   L-Glutamate 5-phosphate + H+ + NADH -> L-Glutamate 5-semialdehyde + NAD+ + Phosphate  (cytosol)
   Genes: ABR38262_1

17. Pyrroline-5-carboxylate reductase, EC 1.5.1.2
   1-Pyrroline-5-carboxylate + 2 H+ + NADPH -> NADP+ + L-Proline  (cytosol)
   Genes: ABR38297_1

18. Proline dehydrogenase, EC 1.5.99.8
   FAD + L-Proline -> 1-Pyrroline-5-carboxylate + FADH2 + H+  (cytosol)
   Genes: ABR41217_1

19. Pyrroline-5-carboxylate reductase(nadh), EC 1.5.99.8
   1-Pyrroline-5-carboxylate + 2 H+ + NADH -> NAD+ + L-Proline  (cytosol)
   Genes: ABR38297_1

20. Aminopeptidase (pro-gly)
   H2O + L-Prolinylglycine -> Glycine + L-Proline  (cytosol)
   Genes: ABR39600_1 or ABR40031_1

21. Arginine decarboxylase, EC 4.1.1.19
   L-Arginine + H+ -> Agmatine + CO2  (periplasm)
   Genes: ABR39026_1

22. Carbamoyl-phosphate synthase (glutamine-hydrolysing), EC 6.3.5.5
   2 ATP + L-Glutamine + H2O + Bicarbonate -> 2 ADP + Carbamoyl phosphate + L-Glutamate + 2 H+ + Phosphate  (cytosol)
   Genes: ABR41600_1 or (ABR41600_1 and ABR41601_1)

Genes: ABR39027_1, ABR39170_1, ABR38298_1, ABR38299_1, ABR39600_1, ABR40031_1, ABR39026_1, ABR38553_1, ABR38300_1, ABR38965_1, ABR41600_1, ABR41601_1, ABR38262_1, ABR38263_1, ABR38261_1, ABR41217_1, ABR38297_1